Fatty acid oxidation in Homo sapiens (part 2 of 7)
Subsystem of ecModel_batch (SysBioChalmers/EnzymeConstrained_humanModels), a genome-scale metabolic model of Homo sapiens. It holds 1078 reactions and 69 genes.

reaction | equation | compartment | EC | gene rule | PMID
Production of 3-Hydroxyoctadecanoylcarnitine (reversible) (arm) | CoA + 3-Hydroxyoctadecanoyl Carnitine => pmet_C18OHc_REV | cytosol | - | CPT1A or CPT1C or CPT1B | -
Production of 3-Hydroxyoctadecanoylcarnitine (reversible) (No1) | 0.0057438 prot_P50416 [extracellular] + pmet_C18OHc_REV [cytosol] => L-carnitine [cytosol] + (S)-3-Hydroxyoctadecanoyl Coenzyme A [cytosol] | several | - | CPT1A | -
Transport of (S)-3-Hydroxyoctadecanoyl Coenzyme A from Mitochondria into the Cytosol (reversible) | (S)-3-Hydroxyoctadecanoyl Coenzyme A [cytosol] => (S)-3-Hydroxyoctadecanoyl Coenzyme A [mitochondria] | several | - | DBI | -
Transport of (S)-3-Hydroxyoctadecanoyl Coenzyme A from Mitochondria into the Cytosol | (S)-3-Hydroxyoctadecanoyl Coenzyme A [mitochondria] => (S)-3-Hydroxyoctadecanoyl Coenzyme A [cytosol] | several | - | DBI | -
Production of 3-Hydroxybytyryl Carnitinec (arm) | L-carnitine + (R)-3-hydroxybutanoyl-CoA => pmet_C4OHc | cytosol | - | CPT1A or CPT1C or CPT1B | -
Production of 3-Hydroxybytyryl Carnitinec (No1) | 0.0057438 prot_P50416 [extracellular] + pmet_C4OHc [cytosol] => CoA [cytosol] + 3-Hydroxy Butyryl Carnitine [cytosol] | several | - | CPT1A | -
Production of 3-Hydroxybytyryl Carnitinec (reversible) (arm) | CoA + 3-Hydroxy Butyryl Carnitine => pmet_C4OHc_REV | cytosol | - | CPT1A or CPT1C or CPT1B | -
Production of 3-Hydroxybytyryl Carnitinec (reversible) (No1) | 0.0057438 prot_P50416 [extracellular] + pmet_C4OHc_REV [cytosol] => L-carnitine [cytosol] + (R)-3-hydroxybutanoyl-CoA [cytosol] | several | - | CPT1A | -
Transport of (R)-3-Hydroxybutanoyl Coenzyme A into Cytosol (reversible) | (R)-3-hydroxybutanoyl-CoA [cytosol] => (R)-3-hydroxybutanoyl-CoA [mitochondria] | several | - | DBI | -
Transport of (R)-3-Hydroxybutanoyl Coenzyme A into Cytosol | (R)-3-hydroxybutanoyl-CoA [mitochondria] => (R)-3-hydroxybutanoyl-CoA [cytosol] | several | - | DBI | -
Production of Tiglylcarnitine (arm) | L-carnitine + tiglyl-CoA => pmet_C51CPT1 | cytosol | - | CPT1A or CPT1C or CPT1B | -
Production of Tiglylcarnitine (No1) | 0.0057438 prot_P50416 [extracellular] + pmet_C51CPT1 [cytosol] => CoA [cytosol] + Tiglyl Carnitine [cytosol] | several | - | CPT1A | -
Production of Tiglylcarnitine (reversible) (arm) | CoA + Tiglyl Carnitine => pmet_C51CPT1_REV | cytosol | - | CPT1A or CPT1C or CPT1B | -
Production of Tiglylcarnitine (reversible) (No1) | 0.0057438 prot_P50416 [extracellular] + pmet_C51CPT1_REV [cytosol] => L-carnitine [cytosol] + tiglyl-CoA [cytosol] | several | - | CPT1A | -
Production of Hexanoylcarnitine (arm) | hexanoyl-CoA + L-carnitine => pmet_C60CPT1 | cytosol | - | CPT1A or CPT1C or CPT1B | -
Production of Hexanoylcarnitine (No1) | 0.0057438 prot_P50416 [extracellular] + pmet_C60CPT1 [cytosol] => CoA [cytosol] + Hexanoyl Carnitine [cytosol] | several | - | CPT1A | -
Production of Hexanoylcarnitine (reversible) (arm) | CoA + Hexanoyl Carnitine => pmet_C60CPT1_REV | cytosol | - | CPT1A or CPT1C or CPT1B | -
Production of Hexanoylcarnitine (reversible) (No1) | 0.0057438 prot_P50416 [extracellular] + pmet_C60CPT1_REV [cytosol] => hexanoyl-CoA [cytosol] + L-carnitine [cytosol] | several | - | CPT1A | -
Production of Adipoylcarnitine (arm) | L-carnitine + Adipoyl Coenzyme A => pmet_C6DCc | cytosol | - | CPT1A or CPT1C or CPT1B | -
Production of Adipoylcarnitine (No1) | 0.0057438 prot_P50416 [extracellular] + pmet_C6DCc [cytosol] => CoA [cytosol] + Adipoyl Carnitine [cytosol] | several | - | CPT1A | -
Production of Adipoylcarnitine (reversible) (arm) | CoA + Adipoyl Carnitine => pmet_C6DCc_REV | cytosol | - | CPT1A or CPT1C or CPT1B | -
Production of Adipoylcarnitine (reversible) (No1) | 0.0057438 prot_P50416 [extracellular] + pmet_C6DCc_REV [cytosol] => L-carnitine [cytosol] + Adipoyl Coenzyme A [cytosol] | several | - | CPT1A | -
Production of Suberylcarnitine (arm) | L-carnitine + Suberyl Coenzyme A => pmet_C8DCc | cytosol | - | CPT1A or CPT1C or CPT1B | -
Production of Suberylcarnitine (No1) | 0.0057438 prot_P50416 [extracellular] + pmet_C8DCc [cytosol] => CoA [cytosol] + Suberyl Carnitine [cytosol] | several | - | CPT1A | -
Production of Suberylcarnitine (No2) | 0.0057438 prot_Q8TCG5 [extracellular] + pmet_C8DCc [cytosol] => CoA [cytosol] + Suberyl Carnitine [cytosol] | several | - | CPT1C | -
Production of Suberylcarnitine (No3) | 0.0057438 prot_Q92523 [extracellular] + pmet_C8DCc [cytosol] => CoA [cytosol] + Suberyl Carnitine [cytosol] | several | - | CPT1B | -
Formation of Dodecanedioyl Carnitine (arm) | L-carnitine + Dodecanedioyl Coenzyme A => pmet_FAOXC12DCc | cytosol | - | CPT1A or CPT1C or CPT1B | -
Formation of Dodecanedioyl Carnitine (No1) | 0.0057438 prot_P50416 [extracellular] + pmet_FAOXC12DCc [cytosol] => CoA [cytosol] + Dodecanedioyl Carnitine [cytosol] | several | - | CPT1A | -
Formation of Dodecanedioyl Carnitine (reversible) (arm) | CoA + Dodecanedioyl Carnitine => pmet_FAOXC12DCc_REV | cytosol | - | CPT1A or CPT1C or CPT1B | -
Formation of Dodecanedioyl Carnitine (reversible) (No1) | 0.0057438 prot_P50416 [extracellular] + pmet_FAOXC12DCc_REV [cytosol] => L-carnitine [cytosol] + Dodecanedioyl Coenzyme A [cytosol] | several | - | CPT1A | -
Malonylcoa->Malonylcarnitine (arm) | L-carnitine + malonyl-CoA => pmet_FAOXC3DC | cytosol | - | CPT1A or CPT1C or CPT1B | -
Malonylcoa->Malonylcarnitine (No1) | 0.0057438 prot_P50416 [extracellular] + pmet_FAOXC3DC [cytosol] => CoA [cytosol] + Malonyl Carnitine [cytosol] | several | - | CPT1A | -
Malonylcoa->Malonylcarnitine (reversible) (arm) | CoA + Malonyl Carnitine => pmet_FAOXC3DC_REV | cytosol | - | CPT1A or CPT1C or CPT1B | -
Malonylcoa->Malonylcarnitine (reversible) (No1) | 0.0057438 prot_P50416 [extracellular] + pmet_FAOXC3DC_REV [cytosol] => L-carnitine [cytosol] + malonyl-CoA [cytosol] | several | - | CPT1A | -
Succ->C4Dcc (arm) | L-carnitine + succinyl-CoA => pmet_FAOXC4C4DCc | cytosol | - | CPT1A or CPT1C or CPT1B | -
Succ->C4Dcc (No1) | 0.0057438 prot_P50416 [extracellular] + pmet_FAOXC4C4DCc [cytosol] => CoA [cytosol] + Succinyl Carnitine [cytosol] | several | - | CPT1A | -
Succ->C4Dcc (reversible) (arm) | CoA + Succinyl Carnitine => pmet_FAOXC4C4DCc_REV | cytosol | - | CPT1A or CPT1C or CPT1B | -
Succ->C4Dcc (reversible) (No1) | 0.0057438 prot_P50416 [extracellular] + pmet_FAOXC4C4DCc_REV [cytosol] => L-carnitine [cytosol] + succinyl-CoA [cytosol] | several | - | CPT1A | -
Production of Glutaryl Carnitine (arm) | H+ + L-carnitine + glutaryl-CoA => pmet_FAOXC5C5DCc | cytosol | - | CPT1A or CPT1C or CPT1B | -
Production of Glutaryl Carnitine (No1) | 0.0057438 prot_P50416 [extracellular] + pmet_FAOXC5C5DCc [cytosol] => CoA [cytosol] + Glutaryl Carnitine [cytosol] | several | - | CPT1A | -
Production of Glutaryl Carnitine (reversible) (arm) | CoA + Glutaryl Carnitine => pmet_FAOXC5C5DCc_REV | cytosol | - | CPT1A or CPT1C or CPT1B | -
Production of Glutaryl Carnitine (reversible) (No1) | 0.0057438 prot_P50416 [extracellular] + pmet_FAOXC5C5DCc_REV [cytosol] => H+ [cytosol] + L-carnitine [cytosol] + glutaryl-CoA [cytosol] | several | - | CPT1A | -
Transport of Glutaryl Coenzyme A from Mitochondria into Cytosol (reversible) | glutaryl-CoA [cytosol] => glutaryl-CoA [mitochondria] | several | - | DBI | -
Transport of Glutaryl Coenzyme A from Mitochondria into Cytosol | glutaryl-CoA [mitochondria] => glutaryl-CoA [cytosol] | several | - | DBI | -
(3-Hydroxyisovalerylcoa->3-Hydroxyisovalerylcarnitine) (arm) | L-carnitine + 3-Hydroxyisovaleryl Coenzyme A => pmet_FAOXC5OHc | cytosol | - | CPT1A or CPT1C or CPT1B | -
(3-Hydroxyisovalerylcoa->3-Hydroxyisovalerylcarnitine) (No1) | 0.0057438 prot_P50416 [extracellular] + pmet_FAOXC5OHc [cytosol] => CoA [cytosol] + 3-Hydroxy-Isovaleryl Carnitine [cytosol] | several | - | CPT1A | -
(3-Hydroxyisovalerylcoa->3-Hydroxyisovalerylcarnitine) (reversible) (arm) | CoA + 3-Hydroxy-Isovaleryl Carnitine => pmet_FAOXC5OHc_REV | cytosol | - | CPT1A or CPT1C or CPT1B | -
(3-Hydroxyisovalerylcoa->3-Hydroxyisovalerylcarnitine) (reversible) (No1) | 0.0057438 prot_P50416 [extracellular] + pmet_FAOXC5OHc_REV [cytosol] => L-carnitine [cytosol] + 3-Hydroxyisovaleryl Coenzyme A [cytosol] | several | - | CPT1A | -
Transport of 3-Hydroxyisovalerylcoa from Mitochondria into the Cytosol (reversible) | 3-Hydroxyisovaleryl Coenzyme A [cytosol] => 3-Hydroxyisovaleryl Coenzyme A [mitochondria] | several | - | DBI | -
Transport of 3-Hydroxyisovalerylcoa from Mitochondria into the Cytosol | 3-Hydroxyisovaleryl Coenzyme A [mitochondria] => 3-Hydroxyisovaleryl Coenzyme A [cytosol] | several | - | DBI | -
Transport of 11-Octadecenoyl Carnitine into the Mitochondrial Matrix (arm) | L-carnitine + 11-Octadecenoyl Coenzyme A => pmet_OCD11COACPT1 | cytosol | - | CPT1A or CPT1C or CPT1B | -
Transport of 11-Octadecenoyl Carnitine into the Mitochondrial Matrix (No1) | 0.0057438 prot_P50416 [extracellular] + pmet_OCD11COACPT1 [cytosol] => CoA [cytosol] + 11-Octadecenoyl Carnitine [cytosol] | several | - | CPT1A | -
Transport of 11-Octadecenoyl Carnitine into the Mitochondrial Matrix | 11-Octadecenoyl Carnitine [cytosol] => 11-Octadecenoyl Carnitine [mitochondria] | several | - | SLC25A20 | -
Transport of 11-Octadecenoyl Carnitine into the Mitochondrial Matrix (reversible) | 11-Octadecenoyl Carnitine [mitochondria] => 11-Octadecenoyl Carnitine [cytosol] | several | - | SLC25A20 | -
Transport of 11-Octadecenoyl Carnitine into the Mitochondrial Matrix (reversible) (arm) | CoA + 11-Octadecenoyl Carnitine => pmet_OCD11COACPT1_REV | cytosol | - | CPT1A or CPT1C or CPT1B | -
Transport of 11-Octadecenoyl Carnitine into the Mitochondrial Matrix (reversible) (No1) | 0.0057438 prot_P50416 [extracellular] + pmet_OCD11COACPT1_REV [cytosol] => L-carnitine [cytosol] + 11-Octadecenoyl Coenzyme A [cytosol] | several | - | CPT1A | -
Transport of 11-Octadecenoyl Carnitine into the Mitochondrial Matrix (reversible) (No2) | 0.0057438 prot_Q8TCG5 [extracellular] + pmet_OCD11COACPT1_REV [cytosol] => L-carnitine [cytosol] + 11-Octadecenoyl Coenzyme A [cytosol] | several | - | CPT1C | -
Transport of 11-Octadecenoyl Carnitine into the Mitochondrial Matrix (reversible) (No3) | 0.0057438 prot_Q92523 [extracellular] + pmet_OCD11COACPT1_REV [cytosol] => L-carnitine [cytosol] + 11-Octadecenoyl Coenzyme A [cytosol] | several | - | CPT1B | -
Transport of 11-Octadecenoyl Carnitine into the Mitochondrial Matrix (No1) | CoA [mitochondria] + 11-Octadecenoyl Carnitine [mitochondria] + 0.0057438 prot_P23786 [extracellular] => L-carnitine [mitochondria] + 11-Octadecenoyl Coenzyme A [mitochondria] | several | - | CPT2 | -
C161 Transport into the Mitochondria (reversible) (No1) | (2E)-hexadecenoyl-CoA [mitochondria] + L-carnitine [mitochondria] + 0.0057438 prot_P23786 [extracellular] => CoA [mitochondria] + hexadecenoylcarnitine(9) [mitochondria] | several | - | CPT2 | -
C161 Transport into the Mitochondria (No1) | CoA [mitochondria] + hexadecenoylcarnitine(9) [mitochondria] + 0.0057438 prot_P23786 [extracellular] => (2E)-hexadecenoyl-CoA [mitochondria] + L-carnitine [mitochondria] | several | - | CPT2 | -
Beta Oxidation Fatty Acid (arm) | (2E)-hexadecenoyl-CoA + 4 CoA + 3 FAD + 4 H2O + 4 NAD+ => pmet_FAOXC161802m | mitochondria | - | ACADM or ACADS | -
Beta Oxidation Fatty Acid (No1) | 1.4468e-05 prot_P11310 [extracellular] + pmet_FAOXC161802m [mitochondria] => 4 acetyl-CoA [mitochondria] + 3 FADH2 [mitochondria] + 4 H+ [mitochondria] + 4 NADH [mitochondria] + octanoyl-CoA [mitochondria] | several | - | ACADM | -
Acetyl Coenzyme A C-Acyltransferase (reversible) (arm) | acetyl-CoA + Cis-6-Dodecenoyl Coenzyme A => pmet_RE3006M_REV | mitochondria | - | HADHA or HADHB or ACAA2 | -
Acetyl Coenzyme A C-Acyltransferase (reversible) (No1) | 2.3837e-06 prot_P40939 [extracellular] + pmet_RE3006M_REV [mitochondria] => CoA [mitochondria] + 3-Oxo-Cis-8-Tetradecenoyl Coenzyme A [mitochondria] | several | - | HADHA | -
Acetyl Coenzyme A C-Acyltransferase (arm) | CoA + 3-Oxo-Cis-8-Tetradecenoyl Coenzyme A => pmet_RE3006M | mitochondria | - | HADHA or HADHB or ACAA2 | -
Acetyl Coenzyme A C-Acyltransferase (No1) | 2.3837e-06 prot_P40939 [extracellular] + pmet_RE3006M [mitochondria] => acetyl-CoA [mitochondria] + Cis-6-Dodecenoyl Coenzyme A [mitochondria] | several | - | HADHA | -
Acyl Coenzyme A Oxidase (No1) | O2 [mitochondria] + Cis-6-Dodecenoyl Coenzyme A [mitochondria] + 12.8601 prot_Q15067 [extracellular] => H2O2 [mitochondria] + trans,cis-lauro-2,6-dienoyl-CoA [mitochondria] | several | - | ACOX1 | -
Acetyl Coenzyme A C-Acyltransferase (No2) | 1.8769e-05 prot_P55084 [extracellular] + pmet_RE3006M [mitochondria] => acetyl-CoA [mitochondria] + Cis-6-Dodecenoyl Coenzyme A [mitochondria] | several | - | HADHB | -
Acetyl Coenzyme A C-Acyltransferase (No3) | 1.8769e-05 prot_P42765 [extracellular] + pmet_RE3006M [mitochondria] => acetyl-CoA [mitochondria] + Cis-6-Dodecenoyl Coenzyme A [mitochondria] | several | - | ACAA2 | -
3-Hydroxyacyl Coenzyme A Dehydrogenase (reversible) (arm) | H+ + NADH + 3-Oxo-Cis-8-Tetradecenoyl Coenzyme A => pmet_RE3005M_REV | mitochondria | - | HSD17B10 or EHHADH or HSD17B4 or HADH | -
3-Hydroxyacyl Coenzyme A Dehydrogenase (reversible) (No1) | 5.4466e-07 prot_Q99714 [extracellular] + pmet_RE3005M_REV [mitochondria] => NAD+ [mitochondria] + (3S)-3-Hydroxy-Cis-8-Tetradecenoyl Coenzyme A [mitochondria] | several | - | HSD17B10 | -
3-Hydroxyacyl Coenzyme A Dehydrogenase (arm) | NAD+ + (3S)-3-Hydroxy-Cis-8-Tetradecenoyl Coenzyme A => pmet_RE3005M | mitochondria | - | HSD17B10 or EHHADH or HSD17B4 or HADH | -
3-Hydroxyacyl Coenzyme A Dehydrogenase (No1) | 1.5288e-07 prot_Q99714 [extracellular] + pmet_RE3005M [mitochondria] => H+ [mitochondria] + NADH [mitochondria] + 3-Oxo-Cis-8-Tetradecenoyl Coenzyme A [mitochondria] | several | - | HSD17B10 | -
3-Hydroxyacyl Coenzyme A Dehydrogenase (No2) | 1.5288e-07 prot_Q08426 [extracellular] + pmet_RE3005M [mitochondria] => H+ [mitochondria] + NADH [mitochondria] + 3-Oxo-Cis-8-Tetradecenoyl Coenzyme A [mitochondria] | several | - | EHHADH | -
3-Hydroxyacyl Coenzyme A Dehydrogenase (No3) | 1.4172e-06 prot_P51659 [extracellular] + pmet_RE3005M [mitochondria] => H+ [mitochondria] + NADH [mitochondria] + 3-Oxo-Cis-8-Tetradecenoyl Coenzyme A [mitochondria] | several | - | HSD17B4 | -
3-Hydroxyacyl Coenzyme A Dehydrogenase (No4) | 1.5288e-07 prot_Q16836 [extracellular] + pmet_RE3005M [mitochondria] => H+ [mitochondria] + NADH [mitochondria] + 3-Oxo-Cis-8-Tetradecenoyl Coenzyme A [mitochondria] | several | - | HADH | -
Enoyl Coenzyme A Hydratase (reversible) (arm) | (3S)-3-Hydroxy-Cis-8-Tetradecenoyl Coenzyme A => pmet_RE3004M_REV | mitochondria | - | HADHA or EHHADH or ECHS1 or HADHB | -
Enoyl Coenzyme A Hydratase (reversible) (No1) | 2.3837e-06 prot_P40939 [extracellular] + pmet_RE3004M_REV [mitochondria] => H2O [mitochondria] + Trans-2-Cis-8-Tetradecadienoyl Coenzyme A [mitochondria] | several | - | HADHA | -
Dodecenoyl Coenzyme A Isomerase (arm) | Trans-2-Cis-8-Tetradecadienoyl Coenzyme A => pmet_RE3003M | mitochondria | - | EHHADH or ECI1 or ECI2 | -
Dodecenoyl Coenzyme A Isomerase (No1) | 1.5288e-07 prot_Q08426 [extracellular] + pmet_RE3003M [mitochondria] => Trans-3-Cis-8-Tetradecadienoyl Coenzyme A [mitochondria] | several | - | EHHADH | -
2,4-Dienoyl Coenzyme A Reductase (NADPH) (reversible) (No1) | NADP+ [mitochondria] + Trans-3-Cis-8-Tetradecadienoyl Coenzyme A [mitochondria] + 6.4094e-05 prot_Q16698 [extracellular] => H+ [mitochondria] + NADPH [mitochondria] + Trans-2-Cis,Cis-4,8-Tetradecatrienoyl Coenzyme A [mitochondria] | several | - | DECR1 | -
2,4-Dienoyl Coenzyme A Reductase (NADPH) (No1) | H+ [mitochondria] + NADPH [mitochondria] + Trans-2-Cis,Cis-4,8-Tetradecatrienoyl Coenzyme A [mitochondria] + 2.924e-05 prot_Q16698 [extracellular] => NADP+ [mitochondria] + Trans-3-Cis-8-Tetradecadienoyl Coenzyme A [mitochondria] | several | - | DECR1 | -
Dodecenoyl Coenzyme A Isomerase (reversible) (arm) | Trans-3-Cis-8-Tetradecadienoyl Coenzyme A => pmet_RE3003M_REV | mitochondria | - | EHHADH or ECI1 or ECI2 | -
Dodecenoyl Coenzyme A Isomerase (reversible) (No1) | 1.5288e-07 prot_Q08426 [extracellular] + pmet_RE3003M_REV [mitochondria] => Trans-2-Cis-8-Tetradecadienoyl Coenzyme A [mitochondria] | several | - | EHHADH | -
Enoyl Coenzyme A Hydratase (arm) | H2O + Trans-2-Cis-8-Tetradecadienoyl Coenzyme A => pmet_RE3004M | mitochondria | - | HADHA or EHHADH or ECHS1 or HADHB | -
Enoyl Coenzyme A Hydratase (No1) | 2.3837e-06 prot_P40939 [extracellular] + pmet_RE3004M [mitochondria] => (3S)-3-Hydroxy-Cis-8-Tetradecenoyl Coenzyme A [mitochondria] | several | - | HADHA | -
Enoyl Coenzyme A Hydratase (No2) | 1.5288e-07 prot_Q08426 [extracellular] + pmet_RE3004M [mitochondria] => (3S)-3-Hydroxy-Cis-8-Tetradecenoyl Coenzyme A [mitochondria] | several | - | EHHADH | -
Enoyl Coenzyme A Hydratase (No3) | 4.9017e-08 prot_P30084 [extracellular] + pmet_RE3004M [mitochondria] => (3S)-3-Hydroxy-Cis-8-Tetradecenoyl Coenzyme A [mitochondria] | several | - | ECHS1 | -
Enoyl Coenzyme A Hydratase (No4) | 1.8769e-05 prot_P55084 [extracellular] + pmet_RE3004M [mitochondria] => (3S)-3-Hydroxy-Cis-8-Tetradecenoyl Coenzyme A [mitochondria] | several | - | HADHB | -
Dodecenoyl Coenzyme A Isomerase (reversible) (No2) | 1.0175e-05 prot_P42126 [extracellular] + pmet_RE3003M_REV [mitochondria] => Trans-2-Cis-8-Tetradecadienoyl Coenzyme A [mitochondria] | several | - | ECI1 | -
Dodecenoyl Coenzyme A Isomerase (reversible) (No3) | 1.0175e-05 prot_O75521 [extracellular] + pmet_RE3003M_REV [mitochondria] => Trans-2-Cis-8-Tetradecadienoyl Coenzyme A [mitochondria] | several | - | ECI2 | -
RE3000M (reversible) (No1) | Trans-2-Cis,Cis-4,8-Tetradecatrienoyl Coenzyme A [mitochondria] + 5.6805e-08 prot_Q13011 [extracellular] => (3E,5Z,8Z)-Tetradecatrienoyl Coenzyme A [mitochondria] | several | - | ECH1 | -
RE3000M (No1) | (3E,5Z,8Z)-Tetradecatrienoyl Coenzyme A [mitochondria] + 5.6805e-08 prot_Q13011 [extracellular] => Trans-2-Cis,Cis-4,8-Tetradecatrienoyl Coenzyme A [mitochondria] | several | - | ECH1 | -
Dodecenoyl Coenzyme A Isomerase (reversible) (arm) | (3E,5Z,8Z)-Tetradecatrienoyl Coenzyme A => pmet_RE2999M_REV | mitochondria | - | EHHADH or ECI1 or ECI2 | -
Dodecenoyl Coenzyme A Isomerase (reversible) (No1) | 1.5288e-07 prot_Q08426 [extracellular] + pmet_RE2999M_REV [mitochondria] => trans-2-cis,cis-5,8-tetradecatrienoyl-CoA [mitochondria] | several | - | EHHADH | -
Dodecenoyl Coenzyme A Isomerase (arm) | trans-2-cis,cis-5,8-tetradecatrienoyl-CoA => pmet_RE2999M | mitochondria | - | EHHADH or ECI1 or ECI2 | -
Dodecenoyl Coenzyme A Isomerase (No1) | 1.5288e-07 prot_Q08426 [extracellular] + pmet_RE2999M [mitochondria] => (3E,5Z,8Z)-Tetradecatrienoyl Coenzyme A [mitochondria] | several | - | EHHADH | -
Dodecenoyl Coenzyme A Isomerase (No2) | 1.0175e-05 prot_P42126 [extracellular] + pmet_RE2999M [mitochondria] => (3E,5Z,8Z)-Tetradecatrienoyl Coenzyme A [mitochondria] | several | - | ECI1 | -
Dodecenoyl Coenzyme A Isomerase (No3) | 1.0175e-05 prot_O75521 [extracellular] + pmet_RE2999M [mitochondria] => (3E,5Z,8Z)-Tetradecatrienoyl Coenzyme A [mitochondria] | several | - | ECI2 | -
Dodecenoyl Coenzyme A Isomerase (reversible) (No2) | 1.0175e-05 prot_P42126 [extracellular] + pmet_RE2999M_REV [mitochondria] => trans-2-cis,cis-5,8-tetradecatrienoyl-CoA [mitochondria] | several | - | ECI1 | -
Dodecenoyl Coenzyme A Isomerase (reversible) (No3) | 1.0175e-05 prot_O75521 [extracellular] + pmet_RE2999M_REV [mitochondria] => trans-2-cis,cis-5,8-tetradecatrienoyl-CoA [mitochondria] | several | - | ECI2 | -
Dodecenoyl Coenzyme A Isomerase (No2) | 1.0175e-05 prot_P42126 [extracellular] + pmet_RE3003M [mitochondria] => Trans-3-Cis-8-Tetradecadienoyl Coenzyme A [mitochondria] | several | - | ECI1 | -
Dodecenoyl Coenzyme A Isomerase (No3) | 1.0175e-05 prot_O75521 [extracellular] + pmet_RE3003M [mitochondria] => Trans-3-Cis-8-Tetradecadienoyl Coenzyme A [mitochondria] | several | - | ECI2 | -
Enoyl Coenzyme A Hydratase (reversible) (No2) | 1.5288e-07 prot_Q08426 [extracellular] + pmet_RE3004M_REV [mitochondria] => H2O [mitochondria] + Trans-2-Cis-8-Tetradecadienoyl Coenzyme A [mitochondria] | several | - | EHHADH | -
Enoyl Coenzyme A Hydratase (reversible) (No3) | 4.9017e-08 prot_P30084 [extracellular] + pmet_RE3004M_REV [mitochondria] => H2O [mitochondria] + Trans-2-Cis-8-Tetradecadienoyl Coenzyme A [mitochondria] | several | - | ECHS1 | -
Enoyl Coenzyme A Hydratase (reversible) (No4) | 1.8769e-05 prot_P55084 [extracellular] + pmet_RE3004M_REV [mitochondria] => H2O [mitochondria] + Trans-2-Cis-8-Tetradecadienoyl Coenzyme A [mitochondria] | several | - | HADHB | -
3-Hydroxyacyl Coenzyme A Dehydrogenase (reversible) (No2) | 5.4466e-07 prot_Q08426 [extracellular] + pmet_RE3005M_REV [mitochondria] => NAD+ [mitochondria] + (3S)-3-Hydroxy-Cis-8-Tetradecenoyl Coenzyme A [mitochondria] | several | - | EHHADH | -
3-Hydroxyacyl Coenzyme A Dehydrogenase (reversible) (No3) | 1.4172e-06 prot_P51659 [extracellular] + pmet_RE3005M_REV [mitochondria] => NAD+ [mitochondria] + (3S)-3-Hydroxy-Cis-8-Tetradecenoyl Coenzyme A [mitochondria] | several | - | HSD17B4 | -
3-Hydroxyacyl Coenzyme A Dehydrogenase (reversible) (No4) | 5.4466e-07 prot_Q16836 [extracellular] + pmet_RE3005M_REV [mitochondria] => NAD+ [mitochondria] + (3S)-3-Hydroxy-Cis-8-Tetradecenoyl Coenzyme A [mitochondria] | several | - | HADH | -
Acetyl Coenzyme A C-Acyltransferase (reversible) (No2) | 0.00019841 prot_P55084 [extracellular] + pmet_RE3006M_REV [mitochondria] => CoA [mitochondria] + 3-Oxo-Cis-8-Tetradecenoyl Coenzyme A [mitochondria] | several | - | HADHB | -
Acetyl Coenzyme A C-Acyltransferase (reversible) (No3) | 0.00019841 prot_P42765 [extracellular] + pmet_RE3006M_REV [mitochondria] => CoA [mitochondria] + 3-Oxo-Cis-8-Tetradecenoyl Coenzyme A [mitochondria] | several | - | ACAA2 | -
Beta Oxidation of Med/Long Chain Fatty Acid (arm) | 3 CoA + 3 FAD + 3 H2O + 3 NAD+ + octanoyl-CoA => pmet_FAOXC80 | mitochondria | - | ACADM or ACADS | -
Beta Oxidation of Med/Long Chain Fatty Acid (No1) | 1.4468e-05 prot_P11310 [extracellular] + pmet_FAOXC80 [mitochondria] => 4 acetyl-CoA [mitochondria] + 3 FADH2 [mitochondria] + 3 H+ [mitochondria] + 3 NADH [mitochondria] | several | - | ACADM | -
Beta Oxidation of Med/Long Chain Fatty Acid (No2) | 0.0027778 prot_P16219 [extracellular] + pmet_FAOXC80 [mitochondria] => 4 acetyl-CoA [mitochondria] + 3 FADH2 [mitochondria] + 3 H+ [mitochondria] + 3 NADH [mitochondria] | several | - | ACADS | -
Trans-Oct-2-Enoyl Coenzyme A Reductase (arm) | NADP+ + octanoyl-CoA => pmet_r0633 | mitochondria | - | PECR or MECR | -
Trans-Oct-2-Enoyl Coenzyme A Reductase (No1) | 8.7627e-05 prot_Q9BY49 [extracellular] + pmet_r0633 [mitochondria] => (2E)-octenoyl-CoA [mitochondria] + H+ [mitochondria] + NADPH [mitochondria] | several | - | PECR | -
Trans-Oct-2-Enoyl Coenzyme A Reductase (reversible) (arm) | (2E)-octenoyl-CoA + H+ + NADPH => pmet_r0633_REV | mitochondria | - | PECR or MECR | -
Trans-Oct-2-Enoyl Coenzyme A Reductase (reversible) (No1) | 8.7627e-05 prot_Q9BY49 [extracellular] + pmet_r0633_REV [mitochondria] => NADP+ [mitochondria] + octanoyl-CoA [mitochondria] | several | - | PECR | -
Acyl-CoA Oxidase (arm) | octanoyl-CoA + ubiquinone => pmet_r1448 | mitochondria | - | ACOX3 or ACOX1 | -
Acyl-CoA Oxidase (No1) | 8.0051e-05 prot_O15254 [extracellular] + pmet_r1448 [mitochondria] => (2E)-octenoyl-CoA [mitochondria] + ubiquinol [mitochondria] | several | - | ACOX3 | -
Acyl-CoA Oxidase (No2) | 8.0051e-05 prot_Q15067 [extracellular] + pmet_r1448 [mitochondria] => (2E)-octenoyl-CoA [mitochondria] + ubiquinol [mitochondria] | several | - | ACOX1 | -
Fatty Acid Beta Oxidation (C8->C6), Mitochondrial (No1) | CoA [mitochondria] + FAD [mitochondria] + H2O [mitochondria] + NAD+ [mitochondria] + octanoyl-CoA [mitochondria] + 1.5288e-07 prot_P11310 [extracellular] + 1.5288e-07 prot_P30084 [extracellular] + 1.5288e-07 prot_Q16836 [extracellular] + 1.5288e-07 prot_P42765 [extracellular] => acetyl-CoA [mitochondria] + FADH2 [mitochondria] + H+ [mitochondria] + hexanoyl-CoA [mitochondria] + NADH [mitochondria] | several | - | ACADM and ECHS1 and HADH and ACAA2 | -
Acyl-CoA Oxidase (arm) | hexanoyl-CoA + ubiquinone => pmet_r1450 | mitochondria | - | ACOX3 or ACOX1 | -
Acyl-CoA Oxidase (No1) | 0.0031211 prot_O15254 [extracellular] + pmet_r1450 [mitochondria] => (2E)-hexenoyl-CoA [mitochondria] + ubiquinol [mitochondria] | several | - | ACOX3 | -
Trans-Hex-2-Enoyl Coenzyme A Reductase (arm) | (2E)-hexenoyl-CoA + H+ + NADPH => pmet_r0791 | mitochondria | - | PECR or MECR | -
Trans-Hex-2-Enoyl Coenzyme A Reductase (No1) | 8.7627e-05 prot_Q9BY49 [extracellular] + pmet_r0791 [mitochondria] => hexanoyl-CoA [mitochondria] + NADP+ [mitochondria] | several | - | PECR | -
Fatty Acid Beta Oxidation (C6->C4), Mitochondrial (No1) | CoA [mitochondria] + FAD [mitochondria] + H2O [mitochondria] + hexanoyl-CoA [mitochondria] + NAD+ [mitochondria] + 1.5288e-07 prot_P11310 [extracellular] + 1.5288e-07 prot_P30084 [extracellular] + 1.5288e-07 prot_Q16836 [extracellular] + 1.5288e-07 prot_P42765 [extracellular] => acetyl-CoA [mitochondria] + butyryl-CoA [mitochondria] + FADH2 [mitochondria] + H+ [mitochondria] + NADH [mitochondria] | several | - | ACADM and ECHS1 and HADH and ACAA2 | -
Fatty Acid Beta Oxidation (C4->C2), Mitochondrial (No1) | butyryl-CoA [mitochondria] + CoA [mitochondria] + FAD [mitochondria] + H2O [mitochondria] + NAD+ [mitochondria] + 1.5288e-07 prot_P16219 [extracellular] + 1.5288e-07 prot_P30084 [extracellular] + 1.5288e-07 prot_Q16836 [extracellular] + 1.5288e-07 prot_P42765 [extracellular] => 2 acetyl-CoA [mitochondria] + FADH2 [mitochondria] + H+ [mitochondria] + NADH [mitochondria] | several | - | ACADS and ECHS1 and HADH and ACAA2 | -
Trans-Hex-2-Enoyl Coenzyme A Reductase (reversible) (arm) | hexanoyl-CoA + NADP+ => pmet_r0791_REV | mitochondria | - | PECR or MECR | -
Trans-Hex-2-Enoyl Coenzyme A Reductase (reversible) (No1) | 8.7627e-05 prot_Q9BY49 [extracellular] + pmet_r0791_REV [mitochondria] => (2E)-hexenoyl-CoA [mitochondria] + H+ [mitochondria] + NADPH [mitochondria] | several | - | PECR | -
Fatty Acid Beta Oxidation (C6:1->C4:0), Mitochondrial (No1) | (2E)-hexenoyl-CoA [mitochondria] + CoA [mitochondria] + H2O [mitochondria] + NAD+ [mitochondria] + 1.5288e-07 prot_P30084 [extracellular] + 1.5288e-07 prot_Q16836 [extracellular] + 1.5288e-07 prot_P42765 [extracellular] => acetyl-CoA [mitochondria] + butyryl-CoA [mitochondria] + H+ [mitochondria] + NADH [mitochondria] | several | - | ECHS1 and HADH and ACAA2 | -
Trans-Hex-2-Enoyl Coenzyme A Reductase (reversible) (No2) | 2.4802e-06 prot_Q9BV79 [extracellular] + pmet_r0791_REV [mitochondria] => (2E)-hexenoyl-CoA [mitochondria] + H+ [mitochondria] + NADPH [mitochondria] | several | - | MECR | -
Trans-Hex-2-Enoyl Coenzyme A Reductase (No2) | 0.0016244 prot_Q9BV79 [extracellular] + pmet_r0791 [mitochondria] => hexanoyl-CoA [mitochondria] + NADP+ [mitochondria] | several | - | MECR | -
Acyl-CoA Oxidase (No2) | 0.0031211 prot_Q15067 [extracellular] + pmet_r1450 [mitochondria] => (2E)-hexenoyl-CoA [mitochondria] + ubiquinol [mitochondria] | several | - | ACOX1 | -
Trans-Oct-2-Enoyl Coenzyme A Reductase (reversible) (No2) | 0.0016244 prot_Q9BV79 [extracellular] + pmet_r0633_REV [mitochondria] => NADP+ [mitochondria] + octanoyl-CoA [mitochondria] | several | - | MECR | -
Trans-Oct-2-Enoyl Coenzyme A Reductase (No2) | 2.9301e-06 prot_Q9BV79 [extracellular] + pmet_r0633 [mitochondria] => (2E)-octenoyl-CoA [mitochondria] + H+ [mitochondria] + NADPH [mitochondria] | several | - | MECR | -
Beta Oxidation Fatty Acid (No2) | 6.825e-06 prot_P16219 [extracellular] + pmet_FAOXC161802m [mitochondria] => 4 acetyl-CoA [mitochondria] + 3 FADH2 [mitochondria] + 4 H+ [mitochondria] + 4 NADH [mitochondria] + octanoyl-CoA [mitochondria] | several | - | ACADS | -
Trans-Hexadec-2-Enoyl Coenzyme A Reductase (reversible) (arm) | (2E)-hexadecenoyl-CoA + H+ + NADPH => pmet_r0309_REV | mitochondria | - | PECR or MECR | -
Trans-Hexadec-2-Enoyl Coenzyme A Reductase (reversible) (No1) | 8.7627e-05 prot_Q9BY49 [extracellular] + pmet_r0309_REV [mitochondria] => NADP+ [mitochondria] + palmitoyl-CoA [mitochondria] | several | - | PECR | -
Beta Oxidation of Long Chain Fatty Acid (arm) | 7 CoA + 7 FAD + 7 H2O + 7 NAD+ + palmitoyl-CoA => pmet_FAOXC160 | mitochondria | - | ACADM or ACADS | -
Beta Oxidation of Long Chain Fatty Acid (No1) | 1.4468e-05 prot_P11310 [extracellular] + pmet_FAOXC160 [mitochondria] => 8 acetyl-CoA [mitochondria] + 7 FADH2 [mitochondria] + 7 H+ [mitochondria] + 7 NADH [mitochondria] | several | - | ACADM | -
Beta Oxidation of Long Chain Fatty Acid (No2) | 6.825e-06 prot_P16219 [extracellular] + pmet_FAOXC160 [mitochondria] => 8 acetyl-CoA [mitochondria] + 7 FADH2 [mitochondria] + 7 H+ [mitochondria] + 7 NADH [mitochondria] | several | - | ACADS | -
Beta Oxidation of Long Chain Fatty Acid (arm) | 4 CoA + 4 FAD + 4 H2O + 4 NAD+ + palmitoyl-CoA => pmet_FAOXC16080m | mitochondria | - | ACADM or ACADS | -
Beta Oxidation of Long Chain Fatty Acid (No1) | 1.4468e-05 prot_P11310 [extracellular] + pmet_FAOXC16080m [mitochondria] => 4 acetyl-CoA [mitochondria] + 4 FADH2 [mitochondria] + 4 H+ [mitochondria] + 4 NADH [mitochondria] + octanoyl-CoA [mitochondria] | several | - | ACADM | -
Beta Oxidation of Long Chain Fatty Acid (No2) | 6.825e-06 prot_P16219 [extracellular] + pmet_FAOXC16080m [mitochondria] => 4 acetyl-CoA [mitochondria] + 4 FADH2 [mitochondria] + 4 H+ [mitochondria] + 4 NADH [mitochondria] + octanoyl-CoA [mitochondria] | several | - | ACADS | -
Trans-Hexadec-2-Enoyl Coenzyme A Reductase (arm) | NADP+ + palmitoyl-CoA => pmet_r0309 | mitochondria | - | PECR or MECR | -
Trans-Hexadec-2-Enoyl Coenzyme A Reductase (No1) | 8.7627e-05 prot_Q9BY49 [extracellular] + pmet_r0309 [mitochondria] => (2E)-hexadecenoyl-CoA [mitochondria] + H+ [mitochondria] + NADPH [mitochondria] | several | - | PECR | -
Trans-Hexadec-2-Enoyl Coenzyme A Reductase (No2) | 2.9301e-06 prot_Q9BV79 [extracellular] + pmet_r0309 [mitochondria] => (2E)-hexadecenoyl-CoA [mitochondria] + H+ [mitochondria] + NADPH [mitochondria] | several | - | MECR | -
Palmitoyl Coenzyme A:Oxygen 2-Oxidoreductase (arm) | palmitoyl-CoA + ubiquinone => pmet_r0310 | mitochondria | - | ACADVL or ACOX3 or ACADL or ACADM or ACOX1 | -
Palmitoyl Coenzyme A:Oxygen 2-Oxidoreductase (No1) | 0.00012801 prot_P49748 [extracellular] + pmet_r0310 [mitochondria] => (2E)-hexadecenoyl-CoA [mitochondria] + ubiquinol [mitochondria] | several | - | ACADVL | -
Palmitoyl Coenzyme A:Oxygen 2-Oxidoreductase (No2) | 3.5613e-06 prot_O15254 [extracellular] + pmet_r0310 [mitochondria] => (2E)-hexadecenoyl-CoA [mitochondria] + ubiquinol [mitochondria] | several | - | ACOX3 | -
Palmitoyl Coenzyme A:Oxygen 2-Oxidoreductase (No3) | 0.00012801 prot_P28330 [extracellular] + pmet_r0310 [mitochondria] => (2E)-hexadecenoyl-CoA [mitochondria] + ubiquinol [mitochondria] | several | - | ACADL | -
Palmitoyl Coenzyme A:Oxygen 2-Oxidoreductase (No4) | 1.4468e-05 prot_P11310 [extracellular] + pmet_r0310 [mitochondria] => (2E)-hexadecenoyl-CoA [mitochondria] + ubiquinol [mitochondria] | several | - | ACADM | -
Palmitoyl Coenzyme A:Oxygen 2-Oxidoreductase (No5) | 3.5613e-06 prot_Q15067 [extracellular] + pmet_r0310 [mitochondria] => (2E)-hexadecenoyl-CoA [mitochondria] + ubiquinol [mitochondria] | several | - | ACOX1 | -
Fatty Acid Beta Oxidation (C16->C14), Mitochondrial (No1) | CoA [mitochondria] + FAD [mitochondria] + H2O [mitochondria] + NAD+ [mitochondria] + palmitoyl-CoA [mitochondria] + 1.8769e-05 prot_P49748 [extracellular] + 1.8769e-05 prot_P40939 [extracellular] + 1.8769e-05 prot_P55084 [extracellular] => acetyl-CoA [mitochondria] + FADH2 [mitochondria] + H+ [mitochondria] + myristoyl-CoA [mitochondria] + NADH [mitochondria] | several | - | ACADVL and HADHA and HADHB | -
Beta Oxidation of Long Chain Fatty Acid (arm) | 6 CoA + 6 FAD + 6 H2O + myristoyl-CoA + 6 NAD+ => pmet_FAOXC140 | mitochondria | - | ACADM or ACADS | -
Beta Oxidation of Long Chain Fatty Acid (No1) | 1.4468e-05 prot_P11310 [extracellular] + pmet_FAOXC140 [mitochondria] => 7 acetyl-CoA [mitochondria] + 6 FADH2 [mitochondria] + 6 H+ [mitochondria] + 6 NADH [mitochondria] | several | - | ACADM | -
Beta Oxidation of Long Chain Fatty Acid (No2) | 6.825e-06 prot_P16219 [extracellular] + pmet_FAOXC140 [mitochondria] => 7 acetyl-CoA [mitochondria] + 6 FADH2 [mitochondria] + 6 H+ [mitochondria] + 6 NADH [mitochondria] | several | - | ACADS | -
Trans-Tetradec-2-Enoyl Coenzyme A Reductase (arm) | myristoyl-CoA + NADP+ => pmet_r0652 | mitochondria | - | PECR or MECR | -
Trans-Tetradec-2-Enoyl Coenzyme A Reductase (No1) | 8.7627e-05 prot_Q9BY49 [extracellular] + pmet_r0652 [mitochondria] => (2E)-tetradecenoyl-CoA [mitochondria] + H+ [mitochondria] + NADPH [mitochondria] | several | - | PECR | -
Trans-Tetradec-2-Enoyl Coenzyme A Reductase (reversible) (arm) | (2E)-tetradecenoyl-CoA + H+ + NADPH => pmet_r0652_REV | mitochondria | - | PECR or MECR | -
Trans-Tetradec-2-Enoyl Coenzyme A Reductase (reversible) (No1) | 8.7627e-05 prot_Q9BY49 [extracellular] + pmet_r0652_REV [mitochondria] => myristoyl-CoA [mitochondria] + NADP+ [mitochondria] | several | - | PECR | -
Acyl-CoA Oxidase (arm) | myristoyl-CoA + ubiquinone => pmet_r1449 | mitochondria | - | ACOX3 or ACOX1 | -
Acyl-CoA Oxidase (No1) | 12.8601 prot_O15254 [extracellular] + pmet_r1449 [mitochondria] => (2E)-tetradecenoyl-CoA [mitochondria] + ubiquinol [mitochondria] | several | - | ACOX3 | -
Acyl-CoA Oxidase (No2) | 12.8601 prot_Q15067 [extracellular] + pmet_r1449 [mitochondria] => (2E)-tetradecenoyl-CoA [mitochondria] + ubiquinol [mitochondria] | several | - | ACOX1 | -
Fatty Acid Beta Oxidation (C14->C12), Mitochondrial (No1) | CoA [mitochondria] + FAD [mitochondria] + H2O [mitochondria] + myristoyl-CoA [mitochondria] + NAD+ [mitochondria] + 6.825e-06 prot_P49748 [extracellular] + 6.825e-06 prot_P40939 [extracellular] + 6.825e-06 prot_P55084 [extracellular] => acetyl-CoA [mitochondria] + FADH2 [mitochondria] + H+ [mitochondria] + lauroyl-CoA [mitochondria] + NADH [mitochondria] | several | - | ACADVL and HADHA and HADHB | -
Trans-Dodec-2-Enoyl Coenzyme A Reductase (arm) | lauroyl-CoA + NADP+ => pmet_r0638 | mitochondria | - | PECR or MECR | -
Trans-Dodec-2-Enoyl Coenzyme A Reductase (No1) | 8.7627e-05 prot_Q9BY49 [extracellular] + pmet_r0638 [mitochondria] => (2E)-dodecenoyl-CoA [mitochondria] + H+ [mitochondria] + NADPH [mitochondria] | several | - | PECR | -
Trans-Dodec-2-Enoyl Coenzyme A Reductase (reversible) (arm) | (2E)-dodecenoyl-CoA + H+ + NADPH => pmet_r0638_REV | mitochondria | - | PECR or MECR | -
Trans-Dodec-2-Enoyl Coenzyme A Reductase (reversible) (No1) | 8.7627e-05 prot_Q9BY49 [extracellular] + pmet_r0638_REV [mitochondria] => lauroyl-CoA [mitochondria] + NADP+ [mitochondria] | several | - | PECR | -
Acyl-CoA Oxidase (arm) | lauroyl-CoA + ubiquinone => pmet_r1447 | mitochondria | - | ACOX3 or ACOX1 | -
Acyl-CoA Oxidase (No1) | 12.8601 prot_O15254 [extracellular] + pmet_r1447 [mitochondria] => (2E)-dodecenoyl-CoA [mitochondria] + ubiquinol [mitochondria] | several | - | ACOX3 | -
Acyl-CoA Oxidase (No2) | 12.8601 prot_Q15067 [extracellular] + pmet_r1447 [mitochondria] => (2E)-dodecenoyl-CoA [mitochondria] + ubiquinol [mitochondria] | several | - | ACOX1 | -
Fatty Acid Beta Oxidation (C12->C10), Mitochondrial (No1) | CoA [mitochondria] + FAD [mitochondria] + H2O [mitochondria] + lauroyl-CoA [mitochondria] + NAD+ [mitochondria] + 1.5288e-07 prot_P11310 [extracellular] + 1.5288e-07 prot_P30084 [extracellular] + 1.5288e-07 prot_Q16836 [extracellular] + 1.5288e-07 prot_P42765 [extracellular] => acetyl-CoA [mitochondria] + decanoyl-CoA [mitochondria] + FADH2 [mitochondria] + H+ [mitochondria] + NADH [mitochondria] | several | - | ACADM and ECHS1 and HADH and ACAA2 | -
Trans-Dec-2-Enoyl Coenzyme A Reductase (arm) | decanoyl-CoA + NADP+ => pmet_r0735 | mitochondria | - | PECR or MECR | -
Trans-Dec-2-Enoyl Coenzyme A Reductase (No1) | 8.7627e-05 prot_Q9BY49 [extracellular] + pmet_r0735 [mitochondria] => (2E)-decenoyl-CoA [mitochondria] + H+ [mitochondria] + NADPH [mitochondria] | several | - | PECR | -
Fatty Acid Beta Oxidation (C10:1->C8), Mitochondrial (No1) | (2E)-decenoyl-CoA [mitochondria] + CoA [mitochondria] + H2O [mitochondria] + NAD+ [mitochondria] + 1.5288e-07 prot_P30084 [extracellular] + 1.5288e-07 prot_Q16836 [extracellular] + 1.5288e-07 prot_P42765 [extracellular] => acetyl-CoA [mitochondria] + H+ [mitochondria] + NADH [mitochondria] + octanoyl-CoA [mitochondria] | several | - | ECHS1 and HADH and ACAA2 | -
Trans-Dec-2-Enoyl Coenzyme A Reductase (reversible) (arm) | (2E)-decenoyl-CoA + H+ + NADPH => pmet_r0735_REV | mitochondria | - | PECR or MECR | -